One subsystem of C_acetobutylicum (DriesClose/Validation-PaRMMoSaHN), a genome-scale metabolic model of an organism or community that the file does not name: 4 reactions and 1 gene.

1. CDP-choline:1,2-diacyl-sn-glycerol cholinephosphotransferase, EC 2.7.8.2, 2.7.8.16
   CDPcholine + 1,2-Diacyl-sn-glycerol -> H+ + CMP + Lecithin  (cytosol)
   Genes: BCPNCO_14715

2. CDP-choline:1-alkyl-2-acetylglycerol cholinephosphotransferase, EC 2.7.8.2, 2.7.8.16
   CDPcholine + 1-Alkyl-2-acetyl-sn-glycerol <-> H+ + CMP + 2-Acetyl-1-alkyl-sn-glycero-3-phosphocholine  (cytosol)
   Genes: BCPNCO_14715

3. CMP-N-trimethyl-2-aminoethylphosphonate:1,2-diacylglycerol cholinephosphotransferase, EC 2.7.8.2, 2.7.8.16
   CMP-2-trimethylaminoethylphosphonate + 1,2-Diacyl-sn-glycerol <-> H+ + CMP + Diacylglyceryl-2-trimethylaminoethylphosphonate  (cytosol)
   Genes: BCPNCO_14715

4. rxn07266, EC 2.7.8.2, 2.7.8.16
   CDPcholine + 1-Alkyl-2-acylglycerol <-> H+ + CMP + 1-Radyl-2-acyl-sn-glycero-3-phosphocholine  (cytosol)
   Genes: BCPNCO_14715

Subsystem: palmitoyl ethanolamide biosynthesis